No description (dengxiao01/model_contorl): Glycolysis / Gluconeogenesis
Organism: Yarrowia lipolytica CLIB122
6 reactions and 6 genes.
The model file names no subsystems; reactions are grouped by the subsystem or pathway that their identifiers have in BiGG, VMH, KEGG or MetaCyc, so a group may be only a fragment of its pathway.

1. mnxr145952, EC 2.7.1.11
   beta-D-fructose 1,6-bisphosphate + H(+) + ADP ⇌ beta-D-fructose 6-phosphate + ATP  (generic compartment 1)
   Genes: PFK1;YALI0D16357g

2. mnxr191159, EC 2.7.2.10, 2.7.2.3
   (2R)-3-phospho-glyceroyl phosphate + ADP ⇌ ATP + (2R)-3-phosphoglycerate  (generic compartment 1)
   Genes: PGK1;YALI0D12400g

3. mnxr191943, EC 1.2.1.12, 1.2.1.13, 1.2.1.59
   NADH + (2R)-3-phospho-glyceroyl phosphate + H(+) ⇌ D-glyceraldehyde 3-phosphate + NAD(+) + phosphate  (generic compartment 1)
   Genes: GPD;YALI0C06369g

4. mnxr146574, EC 5.3.1.1
   D-glyceraldehyde 3-phosphate ⇌ dihydroxyacetone phosphate  (generic compartment 1)
   Genes: TPI1;YALI0F05214g

5. mnxr97932, EC 4.2.1.11
   (2R)-2-phosphoglycerate ⇌ phosphoenolpyruvate + H2O  (generic compartment 1)
   Genes: ENO;YALI0F16819g

6. mnxr103371, EC 2.7.1.40
   H(+) + ADP + phosphoenolpyruvate ⇌ pyruvate + ATP  (generic compartment 1)
   Genes: PYK1;YALI0F09185g